One subsystem of output_pathwaytools_ec042 (PaulineGHG/aucomana), a genome-scale metabolic model of an organism or community that the file does not name: 3 reactions and 2 genes.

reaction | equation | compartment | EC | gene rule | PMID
putative uroporphyrinogen-III C-methyltransferase | S-adenosyl-L-methionine + uroporphyrinogen-III → H+ + S-adenosyl-L-homocysteine + precorrin-1 | cytosol | - | (EC042_4178) or (EC042_3630) | -
putative uroporphyrinogen-III C-methyltransferase | S-adenosyl-L-methionine + precorrin-1 → S-adenosyl-L-homocysteine + precorrin-2 | cytosol | - | (EC042_4178) or (EC042_3630) | -
siroheme synthase [includes: uroporphyrinogen-III C-methyltransferase; precorrin-2 dehydrogenase; sirohydrochlorin ferrochelatase] | NAD+ + precorrin-2 → 2 H+ + sirohydrochlorin + NADH | cytosol | - | EC042_3630 | -

Genes: EC042_3630, EC042_4178

Subsystem: cob(II)yrinate a,c-diamide biosynthesis I (early cobalt insertion)